Glutathione metabolism in Arabidopsis thaliana
Subsystem of Model Exported from COBRA Toolbox (LucianaMartins26/DielModels), a genome-scale metabolic model of Arabidopsis thaliana. It holds 16 reactions and 33 genes.

1. isocitrate dehydrogenase [NADP+], putative mitochondrial, EC 1.1.1.42
   Isocitrate + NADP+ ⇌ 2-Oxoglutarate_m + CO2_m + H+_m + NADPH  (unknownCompartment5)
   Genes: ICDH or cICDH or AT5G14590

2. glucose-6-phosphate 1-dehydrogenase, putative / G6PD, putative, EC 1.1.1.49
   NADP+ + beta-D-Glucose 6-phosphate → D-Glucono-1,5-lactone 6-phosphate + H+_c + NADPH  (unknownCompartment3)
   Genes: G6PD4 or G6PD3 or G6PD5 or G6PD2 or G6PD1 or G6PD6

3. glutathione reductase, putative, EC 1.8.1.7
   2 Glutathione + NADP+ ⇌ H+_c + NADPH + Oxidized glutathione  (unknownCompartment3)
   Genes: GR

4. glucose-6-phosphate 1-dehydrogenase, putative / G6PD, putative, EC 1.1.1.49
   NADP+ + beta-D-Glucose 6-phosphate → D-Glucono-1,5-lactone 6-phosphate + H+_p + NADPH  (unknownCompartment6)
   Genes: G6PD4 or G6PD3 or G6PD5 or G6PD2 or G6PD1 or G6PD6

5. SPDS1 (SPERMIDINE SYNTHASE 1), EC 2.5.1.16
   Cadaverine + S-Adenosylmethioninamine → 5'-Methylthioadenosine + Aminopropylcadaverine  (unknownCompartment3)
   Genes: SPDS1 or SPDS2

6. R1/RNR1 (RIBONUCLEOTIDE REDUCTASE 1); ribonucleoside-diphosphate reductase, EC 1.17.4.1
   Ribonucleoside diphosphate + Tryparedoxin → 2'-Deoxyribonucleoside diphosphate + H2O_c + Tryparedoxin disulfide  (unknownCompartment3)
   Genes: RNR1 or TSO2

7. 5-oxoprolinase -related protein, EC 3.5.2.9
   5-Oxoproline + ATP_c + 2 H2O_c → ADP_c + L-Glutamate_c + Orthophosphate_c  (unknownCompartment3)
   Genes: OXP1

8. glutamate-cysteine ligase / gamma-glutamylcysteine synthetase (GSH1), EC 6.3.2.2
   ATP_c + L-Cysteine + L-Glutamate_c → ADP_c + Orthophosphate_c + gamma-L-Glutamyl-L-cysteine  (unknownCompartment3)

9. glutathione synthetase (GSH2), EC 6.3.2.3
   ATP_c + Glycine_c + gamma-L-Glutamyl-L-cysteine → ADP_c + Glutathione + Orthophosphate_c  (unknownCompartment3)
   Genes: GSH2

10. gamma-glutamyltranspeptidase family protein, EC 2.3.2.2
   Glutathione + H2O_c → Cys-Gly + L-Glutamate_c  (unknownCompartment3)
   Genes: GGT1

11. peptidase M1 family protein, EC 3.4.11.1, 3.4.11.23, 3.4.13.3
   Cys-Gly + H2O_c → Glycine_c + L-Cysteine  (unknownCompartment3)
   Genes: LAP1 or AT4G30910 or LAP2

12. gamma-glutamyltranspeptidase family protein, EC 2.3.2.2
   Glutathione + L-Amino acid → (5-L-Glutamyl)-L-amino acid + Cys-Gly  (unknownCompartment3)
   Genes: GGT1

13. glutathione S-transferase, putative, EC 2.5.1.18, 5.2.1.-
   Glutathione + RX → HX + R-S-Glutathione  (unknownCompartment3)
   Genes: GSTF7 or GSTF5 or GSTF4 or AT1G65820 or GSTF3 or GSTU6 or GSTU4 or GSTU2 or GSTU1 or GSTF9 or GSTF8 or GSTF11 or GSTU27

14. gamma-glutamyltranspeptidase family protein, EC 2.3.2.2
   H2O_c + R-S-Glutathione → L-Glutamate_c + R-S-Alanylglycine  (unknownCompartment3)
   Genes: GGT1

15. peptidase M1 family protein, EC 3.4.11.1, 3.4.11.23, 3.4.13.3
   R-S-Alanylglycine → Glycine_c + R-S-Alanine  (unknownCompartment3)
   Genes: LAP1 or AT4G30910 or LAP2

16. R1/RNR1 (RIBONUCLEOTIDE REDUCTASE 1); ribonucleoside-diphosphate reductase, EC 1.17.4.1
   Ribonucleoside diphosphate + Trypanothione → 2'-Deoxyribonucleoside diphosphate + H2O_c + Trypanothione disulfide  (unknownCompartment3)
   Genes: RNR1 or TSO2

Genes: GR, OXP1, ICDH, cICDH, AT5G14590, GGT1, GSH2, LAP1, AT4G30910, LAP2, G6PD4, G6PD3, G6PD5, G6PD2, G6PD1, G6PD6, GSTF7, GSTF5, GSTF4, AT1G65820, GSTF3, GSTU6, GSTU4, GSTU2, GSTU1, GSTF9, GSTF8, GSTF11, GSTU27, SPDS1, SPDS2, RNR1, TSO2